A KEGG organism pathway
Organism: Thermococcus sp. 4557 (Prokaryotes > Archaea > Methanobacteriota > Thermococcus)
Projected from a reference pathway through KEGG orthologs, so not all of it need apply to this organism.

Reactions
- 4-Aminobutanoate <=> Succinate semialdehyde. 4-Aminobutanoate + 2-Oxoglutarate <=> Succinate semialdehyde + L-Glutamate (R01648, EC 2.6.1.19). Catalysed by 4-aminobutyrate aminotransferase: GQS_02790, GQS_07400.
- L-Glutamate <=> Ammonia + 2-Oxoglutarate. L-Glutamate + NAD+ + H2O <=> 2-Oxoglutarate + Ammonia + NADH + H+ (R00243, EC 1.4.1.3). Catalysed by glutamate dehydrogenase (NAD(P)+): GQS_04405.
- L-Glutamate <=> Ammonia + 2-Oxoglutarate. L-Glutamate + NADP+ + H2O <=> 2-Oxoglutarate + Ammonia + NADPH + H+ (R00248, EC 1.4.1.13, 1.4.1.3). Catalysed by glutamate dehydrogenase (NAD(P)+): GQS_04405; glutamate synthase (NADPH) small chain: GQS_02370, GQS_08715, GQS_09215.
- L-Glutamine + 2-Oxoglutarate => L-Glutamate. 2 L-Glutamate + NADP+ <=> L-Glutamine + 2-Oxoglutarate + NADPH + H+ (R00114, EC 1.4.1.13). Catalysed by glutamate synthase (NADPH) small chain: GQS_02370, GQS_08715, GQS_09215.
- L-Glutamate => L-Glutamine. ATP + L-Glutamate + Ammonia <=> ADP + Orthophosphate + L-Glutamine (R00253, EC 6.3.1.2). Catalysed by glutamine synthetase: GQS_06385.
- L-Glutamine => Ammonia + L-Glutamate. L-Glutamine + H2O <=> L-Glutamate + Ammonia (R00256, EC 3.5.1.2). Catalysed by phosphoribosylformylglycinamidine synthase subunit PurQ / glutaminase: GQS_05755.
- L-Glutamine => D-Glucosamine 6-phosphate. L-Glutamine + D-Fructose 6-phosphate <=> L-Glutamate + D-Glucosamine 6-phosphate (R00768, EC 2.6.1.16). Catalysed by glutamine---fructose-6-phosphate transaminase (isomerizing): GQS_01015.
- L-Glutamine => 5-Phosphoribosylamine. 5-Phosphoribosylamine + Diphosphate + L-Glutamate <=> L-Glutamine + 5-Phospho-alpha-D-ribose 1-diphosphate + H2O (R01072, EC 2.4.2.14). Catalysed by amidophosphoribosyltransferase: GQS_05800.
- L-Aspartate <=> Oxaloacetate. L-Aspartate + 2-Oxoglutarate <=> Oxaloacetate + L-Glutamate (R00355, EC 2.6.1.1). Catalysed by aspartate aminotransferase: GQS_09360.
- L-Aspartate => Oxaloacetate. L-Aspartate + H2O + Oxygen <=> Oxaloacetate + Ammonia + Hydrogen peroxide (R00357, EC 1.4.3.16). Catalysed by L-aspartate oxidase: GQS_05840.
- L-Asparagine => L-Aspartate. L-Asparagine + H2O <=> L-Aspartate + Ammonia (R00485, EC 3.5.1.1). Catalysed by L-asparaginase / beta-aspartyl-peptidase: GQS_08620.
- L-Aspartate <=> D-Aspartate (R00491, EC 5.1.1.13). Catalysed by aspartate racemase: GQS_01620.
- L-Aspartate <=> L-Asparagine. ATP + L-Aspartate + L-Glutamine + H2O <=> AMP + Diphosphate + L-Asparagine + L-Glutamate (R00578, EC 6.3.5.4). Catalysed by asparagine synthase (glutamine-hydrolysing): GQS_10135.
- L-Aspartate => N6-(1,2-Dicarboxyethyl)-AMP. GTP + IMP + L-Aspartate <=> GDP + Orthophosphate + N6-(1,2-Dicarboxyethyl)-AMP (R01135, EC 6.3.4.4). Catalysed by adenylosuccinate synthase: GQS_00510.
- N6-(1,2-Dicarboxyethyl)-AMP => Fumarate. N6-(1,2-Dicarboxyethyl)-AMP <=> Fumarate + AMP (R01083, EC 4.3.2.2). Catalysed by adenylosuccinate lyase: GQS_00370.
- L-Aspartate => N-Carbamoyl-L-aspartate. Carbamoyl phosphate + L-Aspartate <=> Orthophosphate + N-Carbamoyl-L-aspartate (R01397, EC 2.1.3.2). Catalysed by aspartate carbamoyltransferase catalytic subunit: pyrB (GQS_08385); aspartate carbamoyltransferase regulatory subunit: GQS_08380.

Compounds on the reference map, across all species
Ammonia; Pyruvate; L-Glutamate; 2-Oxoglutarate; Oxaloacetate; L-Alanine; Succinate; L-Aspartate; L-Glutamine; Fumarate; L-Asparagine; Citrate; Carbamoyl phosphate; Succinate semialdehyde; 4-Aminobutanoate; D-Glucosamine 6-phosphate; D-Aspartate; N-Carbamoyl-L-aspartate; 2-Oxoglutaramate; N-Acetyl-L-aspartate; 2-Oxosuccinamate; 5-Phosphoribosylamine; N-(L-Arginino)succinate; N6-(1,2-Dicarboxyethyl)-AMP; (S)-1-Pyrroline-5-carboxylate; N-Acetylaspartylglutamate; beta-Citryl-L-glutamate; N-Acetylaspartylglutamylglutamate

The pathway described above: Alanine, aspartate and glutamate metabolism - Thermococcus sp. 4557
KEGG pathway the00250
Class: Metabolism > Amino acid metabolism

Related pathways
- Glycolysis / Gluconeogenesis; Citrate cycle (TCA cycle); Arginine biosynthesis; Purine metabolism; Pyrimidine metabolism; Glycine, serine and threonine metabolism; Monobactam biosynthesis; Lysine biosynthesis; Arginine and proline metabolism; beta-Alanine metabolism; Cyanoamino acid metabolism; D-Amino acid metabolism; Glutathione metabolism; Amino sugar and nucleotide sugar metabolism; Pyruvate metabolism; Glyoxylate and dicarboxylate metabolism; Butanoate metabolism; Nicotinate and nicotinamide metabolism; Pantothenate and CoA biosynthesis; Porphyrin metabolism; Nitrogen metabolism
